Vitamin B12 metabolism in Homo sapiens
Subsystem of blankName (saracardoso/Metabolic_Models), a genome-scale metabolic model of Homo sapiens. It holds 3 reactions and 2 genes.

- 2 aquacob(III)alamin + NADH -> 2 cob(II)alamin + H+ + 2 H2O + NAD+ in the cytosol. MAR08613, no gene assigned. Rhea 24474, 24472; KEGG R00097; MetaNetX MNXR96475.
- cob(II)alamin + NADH <-> cob(I)alamin + H+ + NAD+ in the mitochondria. MAR08615 (EC 2.5.1.17), encoded by MMAB or MMAA. KEGG R01492; MetaNetX MNXR106387.
- ATP + cob(I)alamin + H+ <-> cobamide-coenzyme + triphosphate in the mitochondria. MAR08616 (EC 2.5.1.17), encoded by MMAB or MMAA. KEGG R01492; MetaNetX MNXR96476.